One subsystem of halo_keggmodel_50 (Halo-GEM), a genome-scale metabolic model of an organism that the file does not name: 17 reactions and 27 genes.

1. (S)-malate:NAD+ oxidoreductase, EC 1.1.1.37, 1.1.1.299
   NAD+ + (S)-Malate ⇌ NADH + Oxaloacetate + H+  (system)
   Genes: TD01GL002551
   Note: Included by getKEGGModelFromOrganism (using HMMs)

2. ATP:oxaloacetate carboxy-lyase (transphosphorylating;phosphoenolpyruvate-forming), EC 4.1.1.49
   ATP + Oxaloacetate ⇌ ADP + CO2 + Phosphoenolpyruvate  (system)
   Genes: TD01GL002559
   Note: Included by getKEGGModelFromOrganism (using HMMs)

3. Pyruvate:carbon-dioxide ligase (ADP-forming), EC 6.4.1.1
   ATP + Pyruvate + HCO3- ⇌ ADP + Orthophosphate + Oxaloacetate  (system)
   Genes: TD01GL000745 or TD01GL002043
   Note: Included by getKEGGModelFromOrganism (using HMMs)

4. acetyl-CoA:oxaloacetate C-acetyltransferase (thioester-hydrolysing), EC 2.3.3.1, 2.3.3.3, 2.3.3.16
   CoA + Citrate ⇌ H2O + Acetyl-CoA + Oxaloacetate  (system)
   Genes: TD01GL001053
   Note: Included by getKEGGModelFromOrganism (using HMMs)

5. acetyl-CoA:enzyme N6-(dihydrolipoyl)lysine S-acetyltransferase, EC 2.3.1.12
   Acetyl-CoA + Enzyme N6-(dihydrolipoyl)lysine ⇌ CoA + [Dihydrolipoyllysine-residue acetyltransferase] S-acetyldihydrolipoyllysine  (system)
   Genes: TD01GL003062 or TD01GL001380
   Note: Included by getKEGGModelFromOrganism (using HMMs)

6. 2-(alpha-Hydroxyethyl)thiamine diphosphate:lipoamide, EC 1.2.4.1
   2-(alpha-Hydroxyethyl)thiamine diphosphate + Enzyme N6-(lipoyl)lysine ⇌ Thiamin diphosphate + [Dihydrolipoyllysine-residue acetyltransferase] S-acetyldihydrolipoyllysine  (system)
   Genes: TD01GL001381 or TD01GL003063
   Note: Included by getKEGGModelFromOrganism (using HMMs)

7. pyruvate:thiamin diphosphate acetaldehydetransferase (decarboxylating), EC 1.2.4.1, 2.2.1.6, 4.1.1.1
   Pyruvate + Thiamin diphosphate → CO2 + 2-(alpha-Hydroxyethyl)thiamine diphosphate  (system)
   Genes: TD01GL003203 or TD01GL001381 or TD01GL003063 or TD01GL003202
   Note: Included by getKEGGModelFromOrganism (using HMMs)

8. 2-Oxoglutarate:Thiamin diphosphate 2-oxidoreductase(decarboxylating, EC 1.2.4.2
   2-Oxoglutarate + Thiamin diphosphate → CO2 + 3-Carboxy-1-hydroxypropyl-ThPP  (system)
   Genes: TD01GL001058
   Note: Included by getKEGGModelFromOrganism (using HMMs)

9. 3-Carboxy-1-hydroxypropyl-ThPP:lipoamde, EC 1.2.4.2
   3-Carboxy-1-hydroxypropyl-ThPP + Enzyme N6-(lipoyl)lysine → Thiamin diphosphate + [Dihydrolipoyllysine-residue succinyltransferase] S-succinyldihydrolipoyllysine  (system)
   Genes: TD01GL001058
   Note: Included by getKEGGModelFromOrganism (using HMMs)

10. succinyl-CoA:enzyme N6-(dihydrolipoyl)lysine S-succinyltransferase, EC 2.3.1.61
   Succinyl-CoA + Enzyme N6-(dihydrolipoyl)lysine ⇌ CoA + [Dihydrolipoyllysine-residue succinyltransferase] S-succinyldihydrolipoyllysine  (system)
   Genes: TD01GL001059
   Note: Included by getKEGGModelFromOrganism (using HMMs)

11. Succinate:CoA ligase (ADP-forming), EC 6.2.1.5
   ATP + CoA + Succinate ⇌ ADP + Orthophosphate + Succinyl-CoA  (system)
   Genes: TD01GL001062 or TD01GL001061
   Note: Included by getKEGGModelFromOrganism (using HMMs)

12. isocitrate:NAD+ oxidoreductase (decarboxylating), EC 1.1.1.41, 1.1.1.286
   NAD+ + Isocitrate ⇌ NADH + CO2 + 2-Oxoglutarate + H+  (system)
   Genes: TD01GL002947
   Note: Included by getKEGGModelFromOrganism (using HMMs)

13. (S)-malate hydro-lyase (fumarate-forming), EC 4.2.1.2
   (S)-Malate ⇌ H2O + Fumarate  (system)
   Genes: TD01GL001890 or TD01GL001658
   Note: Included by getKEGGModelFromOrganism (using HMMs)

14. succinate:quinone oxidoreductase, EC 1.3.5.1, 1.3.5.4
   Succinate + Quinone ⇌ Fumarate + Hydroquinone (C15603)  (system)
   Genes: TD01GL001056 or TD01GL002097 or TD01GL001057 or TD01GL002096
   Note: Included by getKEGGModelFromOrganism (using HMMs)

15. citrate hydro-lyase (cis-aconitate-forming), EC 4.2.1.3
   Citrate ⇌ H2O + cis-Aconitate  (system)
   Genes: TD01GL003213 or TD01GL001250 or TD01GL001686
   Note: Included by getKEGGModelFromOrganism (using HMMs)

16. isocitrate hydro-lyase (cis-aconitate-forming), EC 4.2.1.3
   Isocitrate ⇌ H2O + cis-Aconitate  (system)
   Genes: TD01GL003213 or TD01GL001250 or TD01GL001686
   Note: Included by getKEGGModelFromOrganism (using HMMs)

17. enzyme N6-(dihydrolipoyl)lysine:NAD+ oxidoreductase, EC 1.8.1.4
   NAD+ + Enzyme N6-(dihydrolipoyl)lysine ⇌ NADH + H+ + Enzyme N6-(lipoyl)lysine  (system)
   Genes: TD01GL001060 or TD01GL000554
   Note: Included by getKEGGModelFromOrganism (using HMMs)

Genes: TD01GL003203, TD01GL001381, TD01GL003063, TD01GL003202, TD01GL002559, TD01GL002551, TD01GL000745, TD01GL002043, TD01GL001053, TD01GL001062, TD01GL001061, TD01GL001058, TD01GL002947, TD01GL001890, TD01GL001658, TD01GL003213, TD01GL001250, TD01GL001686, TD01GL001056, TD01GL002097, TD01GL001057, TD01GL002096, TD01GL003062, TD01GL001380, TD01GL001059, TD01GL001060, TD01GL000554

Subsystem: Citrate cycle (TCA cycle)